EMBL GEMs Eubacterium dolichum DSM 3991, a genome-scale metabolic model of Eubacterium dolichum DSM 3991: subsystems with one or two reactions
The model file names no subsystems; reactions are grouped by the subsystem or pathway that their identifiers have in BiGG, VMH, KEGG or MetaCyc, so a group may be only a fragment of its pathway.

1. 2-oxobutanoate transport via diffusion (extracellular to periplasm)
   2-Oxobutanoate [extracellular space] <=> 2-Oxobutanoate [periplasm]
2. 4-hydroxyphenylacetate transport via diffusion (extracellular to periplasm)
   4-Hydroxyphenylacetate [extracellular space] <=> 4-Hydroxyphenylacetate [periplasm]
   Genes: EUBDOL_RS03255
Subsystem: Transport, Outer Membrane

1. 3-oxoadipyl-CoA thiolase, EC 2.3.1.174
   CoA + 3-Oxoadipyl-CoA => Acetyl-CoA + Succinyl-CoA  (cytosol)
   Genes: EUBDOL_RS09115
Subsystem: Benzoate degradation

1. Acyl-CoA dehydrogenase (butanoyl-CoA), EC 1.3.99.2
   Crotonoyl-CoA + H+ + NADH => Butanoyl-CoA + NAD+  (cytosol)
   Genes: EUBDOL_RS11970 or EUBDOL_RS09120
2. Acyl-CoA dehydrogenase (hexanoyl-CoA), EC 1.3.1.44
   H+ + Trans-Hex-2-enoyl-CoA + NADH => Hexanoyl-CoA (n-C6:0CoA) + NAD+  (cytosol)
   Genes: EUBDOL_RS11970 or EUBDOL_RS09120
Subsystem: Fatty Acid Degradation

1. Adenylate kinase (Inorganic triphosphate), EC 2.7.4.3
   AMP + Inorganic triphosphate <=> ADP + Diphosphate  (cytosol)
   Genes: EUBDOL_RS02775
2. 5-Methylcytosine aminohydrolase, EC 3.5.4.1
   H+ + H2O + 5-Methylcytosine <=> Ammonium + Thymine  (cytosol)
   Genes: tadA
Subsystem: Nucleotide Metabolism

1. Adenylate kinase (d form)
   DAMP + DATP <=> 2 DADP  (cytosol)
   Genes: EUBDOL_RS02775
Subsystem: Nucleotides

1. Phosphoribosylaminoimidazole carboxylase, EC 4.1.1.21
   5-amino-1-(5-phospho-D-ribosyl)imidazole + CO2 <=> 5-amino-1-(5-phospho-D-ribosyl)imidazole-4-carboxylate + H+  (cytosol)
   Genes: purE
Subsystem: IMP Biosynthesis

1. L-alanine dehydrogenase, EC 1.4.1.1
   L-Alanine + H2O + NAD+ => H+ + NADH + Ammonium + Pyruvate  (cytosol)
   Genes: ald
Subsystem: Amino Acid Metabolism

1. Allantoinase, EC 3.5.2.5
   Allantoin + H2O => Allantoate + H+  (cytosol)
   Genes: EUBDOL_RS04285
2. Ureidoglycolate hydrolase, EC 3.5.3.19
   2 H+ + H2O + (-)-Ureidoglycolate => CO2 + Glyoxylate + 2 Ammonium  (cytosol)
Subsystem: Nitrogen metabolism

1. L-arginine transport via ABC system, EC 3.6.3.21
   ATP [cytosol] + H2O [cytosol] + L-Arginine [extracellular space] => ADP [cytosol] + L-Arginine [cytosol] + H+ [cytosol] + Phosphate [cytosol]
   Genes: EUBDOL_RS01380 and EUBDOL_RS01385 and EUBDOL_RS01375
2. L-threonine transport via ABC system
   ATP [cytosol] + H2O [cytosol] + L-Threonine [extracellular space] => ADP [cytosol] + H+ [cytosol] + Phosphate [cytosol] + L-Threonine [cytosol]
   Genes: EUBDOL_RS03015 and EUBDOL_RS03020 and EUBDOL_RS03025 and EUBDOL_RS03030 and EUBDOL_RS03035
Subsystem: ATP-driven transport

1. Benzoate CoA ligase, EC 6.2.1.25
   ATP + CoA + 4 H+ + Benzoate => AMP + Diphosphate + Benzoyl-CoA  (cytosol)
2. Benzoylsuccinyl-CoA thiolase
   CoA + 4 H+ + O-Succinylbenzoyl-CoA <=> Succinyl-CoA + Benzoyl-CoA  (cytosol)
Subsystem: Aromatic Compound degradation

1. Betaine-aldehyde dehydrogenase, EC 1.2.1.8
   Betaine aldehyde + H2O + NAD+ => Glycine betaine + 2 H+ + NADH  (cytosol)
Subsystem: Glycine, serine and threonine metabolism

1. Choline dehydrogenase  FAD dependent, EC 1.1.99.1
   Choline + FAD => Betaine aldehyde + FADH2  (cytosol)
   Genes: EUBDOL_RS03155
Subsystem: Other function

1. 1,2-Dihydroxy-1,2-dihydrophenylacetyl-CoA Hydratase/Isomerase/Ketothiolase complex
   CoA + 2 H2O + 1,2-Dihydroxy-1,2-dihydrophenylacetyl-CoA => (3S)-3-Hydroxyadipyl-CoA + Acetyl-CoA + H+ + H2  (cytosol)
Subsystem: Phenylacetyl-CoA pathway

1. Decaprenyl synthase, EC 2.5.1.91
   Farnesyl diphosphate + 7 Isopentenyl diphosphate => 7 Diphosphate + All trans Decaprenyl diphosphate  (cytosol)
   Genes: EUBDOL_RS05635
2. Undecaprenyl-diphosphate synthase
   Isopentenyl diphosphate + All trans Decaprenyl diphosphate => Diphosphate + Undecaprenyl diphosphate  (cytosol)
   Genes: EUBDOL_RS05635
Subsystem: Polyprenyl Metabolism

1. Glutamine synthetase, EC 6.3.1.2
   ATP + L-Glutamate + Ammonium => ADP + L-Glutamine + H+ + Phosphate  (cytosol)
   Genes: EUBDOL_RS08445
2. Glutamate dehydrogenase (NADP), EC 1.4.1.4
   L-Glutamate + H2O + NADP+ <=> 2-Oxoglutarate + H+ + NADPH + Ammonium  (cytosol)
   Genes: gdhA
Subsystem: Glutamate metabolism

1. 4-aminobutyrate/glutamate antiport
   4-Aminobutanoate [cytosol] + L-Glutamate [extracellular space] <=> L-Glutamate [cytosol] + 4-Aminobutanoate [extracellular space]
Subsystem: Putative Transporters

1. Glycerate kinase, EC 2.7.1.31
   ATP + (R)-Glycerate => 3-Phospho-D-glycerate + ADP + H+  (cytosol)
   Genes: EUBDOL_RS00615
Subsystem: Glyoxylate Metabolism

1. Glycolate oxidase, EC 1.1.3.15
   Glycolate + O2 => Glyoxylate + Hydrogen peroxide  (cytosol)
Subsystem: Glyoxylate and dicarboxylate metabolism

1. Hydroxyacylglutathione hydrolase, EC 3.1.2.6
   H2O + (R)-S-Lactoylglutathione => Reduced glutathione + H+ + D-Lactate  (cytosol)
   Genes: EUBDOL_RS05090
2. Methylglyoxal synthase, EC 4.2.3.3
   Dihydroxyacetone phosphate => Methylglyoxal + Phosphate  (cytosol)
   Genes: none (spontaneous)
Subsystem: Methylglyoxal Metabolism

1. Glyoxalase I; Ni-dependent, EC 4.4.1.5
   (R)-S-Lactoylglutathione <=> Reduced glutathione + Methylglyoxal  (cytosol)
Subsystem: Calvin cycle/Pentose phosphate pathway

1. Gnnuc, EC 3.2.2.8
   Guanosine + H2O => Guanine + D-Ribose  (cytosol)
   Genes: WP_004800737.1
2. Nucleoside diphosphate kinase  ATPIDP, EC 2.7.4.6
   ATP + IDP => ADP + ITP  (cytosol)
   Genes: EUBDOL_RS09465
Subsystem: Purine metabolism

1. 2-hydroxyhepta-2,4-diene-1,7-dioate isomerase
   2-Hydroxyhepta-2-4-dienedioate <=> 2-Oxohept-3-ene-1,7-dioate  (cytosol)
   Genes: EUBDOL_RS09325
Subsystem: Tyrosine metabolism

1. HSDx, EC 1.1.1.3
   L-Homoserine + NAD+ <=> L-Aspartate 4-semialdehyde + H+ + NADH  (cytosol)
   Genes: EUBDOL_RS10790
2. Threonine aldolase, EC 4.1.2.5
   L-Threonine => Acetaldehyde + Glycine  (cytosol)
   Genes: EUBDOL_RS09150
Subsystem: Glycine, serine, alanine, and threonine metabolism

1. Isocitrate dehydrogenase (NAD), EC 1.1.1.41
   Isocitrate + NAD+ <=> 2-Oxoglutarate + CO2 + NADH  (cytosol)
   Genes: EUBDOL_RS08245
Subsystem: Citrate cycle (TCA cycle)

1. Inositol 2-dehydrogenase, EC 1.1.1.18
   Myo-Inositol + NAD+ => H+ + NADH + 2-Inosose  (cytosol)
   Genes: EUBDOL_RS06775
2. Pyruvate,phosphate dikinase., EC 2.7.9.1
   ATP + Phosphate + Pyruvate => AMP + H+ + Phosphoenolpyruvate + Diphosphate  (cytosol)
   Genes: ppdK
Subsystem: Central Metabolism

1. 2C-methyl-D-erythritol 2,4 cyclodiphosphate dehydratase
   2-C-methyl-D-erythritol 2,4-cyclodiphosphate + H+ + Ferredoxin (reduced form 4:2) => 1-hydroxy-2-methyl-2-(E)-butenyl 4-diphosphate + H2O + Ferredoxin (oxidized form 4:2)  (cytosol)
   Genes: ispG
2. Phosphopantothenate-cysteine ligase, EC 6.3.2.5
   D-4'-Phosphopantothenate + CTP + L-Cysteine => N-((R)-4-Phosphopantothenoyl)-L-cysteine + CDP + H+ + Phosphate  (cytosol)
   Genes: coaBC
Subsystem: Vitamins and Cofactor Biosynthesis

1. Myo Inositol 1 phosphate synthase, EC 5.5.1.4
   D-Glucose 6-phosphate => 1D-myo-Inositol 1-phosphate  (cytosol)
Subsystem: Inositol phosphate metabolism

1. NAD:FAD oxidoreductase
   FADH2 + 2 NAD+ + Ferredoxin (reduced form 4:2) <=> FAD + 2 NADH + Ferredoxin (oxidized form 4:2)  (cytosol)
   Genes: EUBDOL_RS09125 and EUBDOL_RS09130
2. Sulfide dehydrogenase, EC 1.8.1.18
   H+ + NADPH + Sulfur => Hydrogen sulfide + NADP+  (cytosol)
Subsystem: Energy Metabolism

1. NAPRTase, EC 2.4.2.11
   H+ + Nicotinate + 5-Phospho-alpha-D-ribose 1-diphosphate => Nicotinate D-ribonucleotide + Diphosphate  (cytosol)
   Genes: EUBDOL_RS08705
Subsystem: Nicotinate and nicotinamide metabolism

1. Nucleoside-triphosphatase (ATP), EC 3.6.4.9
   ATP + H2O => ADP + H+ + Phosphate  (cytosol)
   Genes: rsgA or ftsH or dnaK
2. ATP maintenance requirement, EC 3.6.1.15, 3.6.1.3, 3.6.1.5
   ATP + H2O => ADP + H+ + Phosphate  (cytosol)
   Genes: none (spontaneous)
Subsystem: Biomass and maintenance functions

1. PABB, EC 2.6.1.85
   Chorismate + Ammonium => 4-amino-4-deoxychorismate + H2O  (cytosol)
Subsystem: Folate biosynthesis

1. Phenylacetyl-CoA oxygenase/reductase
   H2 + O2 + Phenylacetyl-CoA => 1,2-Dihydroxy-1,2-dihydrophenylacetyl-CoA  (cytosol)
Subsystem: Phenylalanine metabolism

1. Inorganic diphosphatase, EC 3.6.1.1
   H2O + Diphosphate => H+ + 2 Phosphate  (cytosol)
   Genes: WP_040463140.1
Subsystem: Anaplerotic Reactions

1. Pullulane hydrolysis by alpha-1,6 pullulanase and ?
   399 H2O + Pullulan (n=1200 repeat units, alpha-1,4 and alph-1,6 bounds) => 400 Maltotriose  (extracellular space)
   Genes: pulA
Subsystem: Starch metabolism

1. Raffinose hydrolyzing enzyme, EC 3.2.1.26
   H2O + Raffinose => D-Fructose + Melibiose  (cytosol)
   Genes: EUBDOL_RS01955
Subsystem: Raffinose Metabolism

1. D sorbitol transport in via proton symport
   H+ [extracellular space] + D-Sorbitol [extracellular space] => H+ [cytosol] + D-Sorbitol [cytosol]
Subsystem: Secondary transporters

1. Succinyl-coA reductase (NADPH), EC 1.2.1.76
   H+ + NADPH + Succinyl-CoA <=> CoA + NADP+ + Succinic semialdehyde  (cytosol)
Subsystem: Oxidoreduction of electron transfer metabolites

1. Sucrose transport in via ABC transport
   ATP [cytosol] + H2O [cytosol] + Sucrose [extracellular space] => ADP [cytosol] + H+ [cytosol] + Phosphate [cytosol] + Sucrose [cytosol]
Subsystem: SUC transport

1. DTDP-4-dehydrorhamnose reductase, EC 1.1.1.133
   DTDP-L-rhamnose + NADP+ <=> DTDP-4-dehydro-6-deoxy-L-mannose + H+ + NADPH  (cytosol)
   Genes: rfbD
Subsystem: Lipopolysaccharide biosynthesis

1. Hydrogen peroxide reductase (thioredoxin), EC 1.11.1.16
   Hydrogen peroxide + Reduced thioredoxin => 2 H2O + Oxidized thioredoxin  (cytosol)
   Genes: bcp and trxA
Subsystem: Cofactor and Prosthetic Group Metabolism

1. L-threonine deaminase, EC 4.3.1.19
   L-Threonine => 2-Oxobutanoate + Ammonium  (cytosol)
   Genes: EUBDOL_RS06340 or ilvA
Subsystem: Valine, leucine, and isoleucine metabolism

1. TMDSf, EC 2.1.1.45
   DUMP + Reduced FMN + 5,10-Methylenetetrahydrofolate => DTMP + FMN + 5,6,7,8-Tetrahydrofolate  (cytosol)
Subsystem: Nucleotide interconversion

1. Tryptophan transaminase, EC 2.6.1.27
   2-Oxoglutarate + L-Tryptophan <=> L-Glutamate + Indolepyruvate  (cytosol)
   Genes: EUBDOL_RS00800 or EUBDOL_RS09825
Subsystem: Tryptophan metabolism

1. UDP-N-acetyl-D-glucosamine 2-epimerase (Hydrolysis), EC 5.1.3.7
   H2O + UDP-N-acetyl-D-glucosamine => N-Acetyl-D-mannosamine + H+ + UDP  (cytosol)
Subsystem: Aminosugar metabolism